KBase model GCF_000297055.2: Ubiquinone and other terpenoid-quinone biosynthesis
Organism: Sulfuricella denitrificans skB26
17 reactions and 17 genes.
The model file names no subsystems; reactions are grouped by the subsystem or pathway that their identifiers have in BiGG, VMH, KEGG or MetaCyc, so a group may be only a fragment of its pathway.

- 2-Oxoglutarate + L-Tyrosine <=> L-Glutamate + p-hydroxyphenylpyruvate in the cytosol. L-Tyrosine:2-oxoglutarate aminotransferase (EC 2.6.1.1, 2.6.1.5, 2.6.1.57), encoded by (SCD_RS05585 and SCD_RS07680 and SCD_RS00130) or (SCD_RS02915 and SCD_RS05095).
- Chorismate => Pyruvate + 4-Hydroxybenzoate in the cytosol. chorismate pyruvate-lyase (4-hydroxybenzoate-forming) (EC 4.1.3.40), encoded by SCD_RS02515.
- 4-Hydroxybenzoate + Solanesyl diphosphate <=> PPi + H+ + Nonaprenyl-4-hydroxybenzoate in the cytosol. solanesyl-diphosphate:4-hydroxybenzoate nonaprenyltransferase (EC 2.5.1.39), encoded by SCD_RS02510.
- 4-Hydroxybenzoate + Farnesylfarnesylgeraniol => PPi + H+ + 3-Octaprenyl-4-hydroxybenzoate in the cytosol. all-trans-octaprenyl-diphosphate:4-hydroxybenzoate 3-octaprenyltransferase (EC 2.5.1.-, 2.5.1.39), encoded by SCD_RS02510.
- H+ + 3-Octaprenyl-4-hydroxybenzoate => CO2 + 2-Octaprenylphenol in the cytosol. 3-octaprenyl-4-hydroxybenzoate carboxy-lyase (EC 4.1.1.-), encoded by SCD_RS02485 or SCD_RS02725.
- NADPH + O2 + H+ + 2-Octaprenylphenol => H2O + NADP + 2-Octaprenyl-6-hydroxyphenol in the cytosol. rxn03394 (EC 1.14.13.-), encoded by SCD_RS01420.
- S-Adenosyl-L-methionine + 2-Octaprenyl-6-hydroxyphenol <=> S-Adenosyl-homocysteine + H+ + 2-Octaprenyl-6-methoxyphenol in the cytosol. S-adenosyl-L-methionine:3-(all-trans-octaprenyl)benzene-1,2-diol 2-O-methyltransferase (EC 2.1.1.222), encoded by SCD_RS05065.
- S-Adenosyl-L-methionine + 2-Octaprenyl-3-methyl-5-hydroxy-6-methoxy-1,4-benzoquinone <=> S-Adenosyl-homocysteine + H+ + Ubiquinone-8 in the cytosol. 3-demethylubiquinone-9 3-o-methyltransferase (EC 2.1.1.64), encoded by SCD_RS05065.
- Chorismate <=> Isochorismate in the cytosol. Chorismate hydroxymutase (EC 5.4.4.2, 5.4.99.6), encoded by SCD_RS15530 or SCD_RS15530.
- 2-Oxoglutarate + H+ + Isochorismate => CO2 + 2-Succinyl-5-enolpyruvyl-6-hydroxy-3-cyclohexene-1-carboxylate in the cytosol. 2-succinyl-5-enolpyruvyl-6-hydroxy-3-cyclohexene-1-carboxylate synthase (EC 2.2.1.9), encoded by SCD_RS01790.
- 2-Succinyl-5-enolpyruvyl-6-hydroxy-3-cyclohexene-1-carboxylate => Pyruvate + SHCHC in the cytosol. 2-succinyl-6-hydroxy-2,4-cyclohexadiene-1-carboxylate synthase (EC 4.2.99.20), no gene assigned.
- SHCHC => H2O + Succinylbenzoate in the cytosol. (1R,6R)-6-hydroxy-2-succinylcyclohexa-2,4-diene-1-carboxylate hydrolyase (2-succinylbenzoate-forming) (EC 4.2.1.113), encoded by SCD_RS01720.
- ATP + CoA + Succinylbenzoate => PPi + AMP + H+ + Succinylbenzoyl-CoA in the cytosol. O-Succinylbenzoate:CoA ligase (AMP-forming) (EC 6.2.1.26), encoded by SCD_RS01780.
- Succinylbenzoyl-CoA => CoA + 1-4-Dihydroxy-2-naphthoate in the cytosol. O-Succinylbenzoyl-CoA 1,4-dihydroxy-2-naphthoate-lyase (EC 4.1.3.36), encoded by SCD_RS01705.
- H+ + Succinylbenzoyl-CoA => H2O + 1,4-Dihydroxy-2-naphthoyl-CoA in the cytosol. 4-(2-carboxyphenyl)-4-oxobutanoyl-CoA dehydratase (cyclizing) (EC 4.1.3.36), encoded by SCD_RS01705.
- S-Adenosyl-L-methionine + 2-Octaprenyl-6-methoxy-1,4-benzoquinone => S-Adenosyl-homocysteine + H+ + 2-Octaprenyl-3-methyl-6-methoxy-1,4-benzoquinone in the cytosol. rxn03397_c0 (EC 2.1.1.201), no gene assigned.
- NADPH + O2 + H+ + 2-Octaprenyl-3-methyl-6-methoxy-1,4-benzoquinone => H2O + NADP + 2-Octaprenyl-3-methyl-5-hydroxy-6-methoxy-1,4-benzoquinone in the cytosol. 2-Octaprenyl-3-methyl-6-methoxy-1,4-benzoquinone ,NADPH2:oxygen oxidoreductase (EC 1.14.13.-), encoded by SCD_RS12635.